One subsystem of ZS_bin_9_pep (JianfengLiu1/Biohydrogen_GEMs_iMeta), a genome-scale metabolic model of an organism or community that the file does not name: 22 reactions and 12 genes.
The model file names no subsystems; reactions are grouped by the subsystem or pathway that their identifiers have in BiGG, VMH, KEGG or MetaCyc, so a group may be only a fragment of its pathway.

1. Acetaldehyde reversible transport (periplasm)
   Acetaldehyde [periplasm] <-> Acetaldehyde [cytosol]
   Genes: none (spontaneous)
   MetaNetX MNXR95212

2. D-alanyl-D-alanine (DalaDala) transport via ABC system (periplasm)
   D-Alanyl-D-alanine [periplasm] + ATP [cytosol] + H2O [cytosol] -> ADP [cytosol] + D-Alanyl-D-alanine [cytosol] + H+ [cytosol] + Phosphate [cytosol]
   Genes: ZS_bin_9_GM000171 or ZS_bin_9_GM001489 or ZS_bin_9_GM001518 or (ZS_bin_9_GM000171 and ZS_bin_9_GM001518)
   MetaNetX MNXR95677

3. L-aspartate transport in via proton symport (periplasm)
   L-Aspartate [periplasm] + H+ [periplasm] -> L-Aspartate [cytosol] + H+ [cytosol]
   Genes: ZS_bin_9_GM000528
   MetaNetX MNXR96106

4. Cadmium (Cd+2) transport out via proton antiport (periplasm)
   Cadmium [cytosol] + H+ [periplasm] + Potassium [periplasm] -> Cadmium [periplasm] + H+ [cytosol] + Potassium [cytosol]
   Genes: ZS_bin_9_GM000690 or ZS_bin_9_GM001060
   MetaNetX MNXR96498

5. L-Cysteinylglycine (Cys-Gly) transport via ABC system (periplasm)
   ATP [cytosol] + Cys Gly [periplasm] + H2O [cytosol] -> ADP [cytosol] + Cys Gly [cytosol] + H+ [cytosol] + Phosphate [cytosol]
   Genes: ZS_bin_9_GM001489 or ZS_bin_9_GM001518 or (ZS_bin_9_GM000171 and ZS_bin_9_GM001518)
   MetaNetX MNXR96656

6. CO2 transporter via diffusion (periplasm)
   CO2 [periplasm] <-> CO2 [cytosol]
   Genes: none (spontaneous)
   MetaNetX MNXR96810

7. Co transport via diffusion (periplasm to cytosol)
   Carbon monoxide [periplasm] <-> Carbon monoxide [cytosol]
   Genes: none (spontaneous)
   MetaNetX MNXR96863

8. D-alanine transport via ABC peptide transporter
   D-Alanine [periplasm] + ATP [cytosol] + H2O [cytosol] -> ADP [cytosol] + D-Alanine [cytosol] + H+ [cytosol] + Phosphate [cytosol]

9. Ethanol reversible transport via diffusion (periplasm)
   Ethanol [periplasm] <-> Ethanol [cytosol]
   Genes: none (spontaneous)
   Rhea 35267, 35268; MetaNetX MNXR97980

10. L-fucose transport via proton symport (periplasm)
   L-Fucose [periplasm] + H+ [periplasm] -> L-Fucose [cytosol] + H+ [cytosol]
   Genes: ZS_bin_9_GM000922
   MetaNetX MNXR99703

11. D-Glucosamine 6-phosphate transport via phosphate antiport (periplasm)
   D-Glucosamine 6-phosphate [periplasm] + 2 Phosphate [cytosol] -> D-Glucosamine 6-phosphate [cytosol] + 2 Phosphate [periplasm]
   MetaNetX MNXR100032

12. L-glutamate transport via proton symport, reversible (periplasm)
   L-Glutamate [periplasm] + H+ [periplasm] -> L-Glutamate [cytosol] + H+ [cytosol]
   Genes: ZS_bin_9_GM000528
   MetaNetX MNXR100300

13. Glycerol transport via channel (periplasm)
   Glycerol [cytosol] <-> Glycerol [periplasm]
   Genes: none (spontaneous)
   Rhea 29675, 29676; MetaNetX MNXR100343

14. H2O transport via diffusion (periplasm)
   H2O [periplasm] <-> H2O [cytosol]
   Genes: ZS_bin_9_GM000181 (can also be spontaneous)
   Rhea 29667, 29668; MetaNetX MNXR98641

15. L-alanyl-L-glutamate transport in via proton symport (periplasm)
   L-alanine-L-glutamate [periplasm] + H+ [periplasm] -> L-alanine-L-glutamate [cytosol] + H+ [cytosol]
   Genes: ZS_bin_9_GM001382
   Rhea 35131, 35132; MetaNetX MNXR101006

16. Magnesium transport in via proton symport (periplasm)
   H+ [periplasm] + Magnesium [periplasm] -> H+ [cytosol] + Magnesium [cytosol]
   Genes: ZS_bin_9_GM001260
   MetaNetX MNXR101553

17. Phosphate transport in via three Na+ symporter (periplasm)
   3 Sodium [periplasm] + Phosphate [periplasm] -> 3 Sodium [cytosol] + Phosphate [cytosol]
   MetaNetX MNXR102874

18. Inorganic diphosphatase (one proton translocation) (periplasm), EC 3.6.1.1
   H2O [cytosol] + Diphosphate [cytosol] -> H+ [periplasm] + 2 Phosphate [cytosol]
   Genes: ZS_bin_9_GM000291
   Rhea 24576, 24577; KEGG R00004; MetaNetX MNXR100808

19. L-Prolinylglycine (Pro-Gly) transport via ABC system (periplasm)
   ATP [cytosol] + H2O [cytosol] + L-Prolinylglycine [periplasm] -> ADP [cytosol] + H+ [cytosol] + Phosphate [cytosol] + L-Prolinylglycine [cytosol]
   Genes: ZS_bin_9_GM001489 or ZS_bin_9_GM001518 or (ZS_bin_9_GM000171 and ZS_bin_9_GM001518)
   MetaNetX MNXR103190

20. Zinc transport out via antiport (periplasm)
   H+ [periplasm] + Potassium [periplasm] + Zinc [cytosol] -> H+ [cytosol] + Potassium [cytosol] + Zinc [periplasm]
   Genes: ZS_bin_9_GM000690 or ZS_bin_9_GM001060
   MetaNetX MNXR105279

21. Glutathione export via ABC system (cytoplasm to periplasm)
   ATP [cytosol] + Reduced glutathione [cytosol] + H2O [cytosol] -> ADP [cytosol] + Reduced glutathione [periplasm] + H+ [cytosol] + Phosphate [cytosol]
   Rhea 29787, 29788; MetaNetX MNXR100447

22. Reduced glutathione via ABC system (periplasm)
   ATP [cytosol] + Reduced glutathione [periplasm] + H2O [cytosol] -> ADP [cytosol] + Reduced glutathione [cytosol] + H+ [cytosol] + Phosphate [cytosol]
   Genes: ZS_bin_9_GM000171 and ZS_bin_9_GM000725 and ZS_bin_9_GM001489
   Rhea 29787, 29788; MetaNetX MNXR100448

Subsystem: Transport, Inner Membrane